A KEGG organism pathway
Organism: Frigoriglobus tundricola (Prokaryotes > Bacteria > Planctomycetota > Frigoriglobus)
Projected from a reference pathway through KEGG orthologs, so not all of it need apply to this organism.

Reaction sequence 1:
(1) Acetyl-[acyl-carrier protein] + Malonyl-[acyl-carrier protein] => Acetoacetyl-[acp]. Acetyl-[acyl-carrier protein] + Malonyl-[acyl-carrier protein] <=> Acetoacetyl-[acp] + CO2 + Acyl-carrier protein (R04355, EC 2.3.1.179). Catalysed by 3-oxoacyl-[acyl-carrier-protein] synthase II: FTUN_2994, FTUN_3663, FTUN_3664, FTUN_6399, FTUN_8575.
(2) Acetoacetyl-[acp] => (3R)-3-Hydroxybutanoyl-[acyl-carrier protein]. (3R)-3-Hydroxybutanoyl-[acyl-carrier protein] + NADP+ <=> Acetoacetyl-[acp] + NADPH + H+ (R04533, EC 1.1.1.100). Catalysed by 3-oxoacyl-[acyl-carrier protein] reductase: FTUN_2707, FTUN_3659, FTUN_4204, FTUN_4473, FTUN_4861, FTUN_6329, FTUN_6905.
(3) (3R)-3-Hydroxybutanoyl-[acyl-carrier protein] => But-2-enoyl-[acyl-carrier protein]. (3R)-3-Hydroxybutanoyl-[acyl-carrier protein] <=> But-2-enoyl-[acyl-carrier protein] + H2O (R04428, EC 4.2.1.59). Catalysed by 3-hydroxyacyl-[acyl-carrier-protein] dehydratase: FTUN_3658, FTUN_3661, FTUN_5903.
(4) But-2-enoyl-[acyl-carrier protein] => Butyryl-[acp]. Butyryl-[acp] + NAD+ <=> But-2-enoyl-[acyl-carrier protein] + NADH + H+ (R04429, EC 1.3.1.9). Catalysed by enoyl-[acyl-carrier protein] reductase I: FTUN_3602. Alternatively: Butyryl-[acp] + NADP+ <=> But-2-enoyl-[acyl-carrier protein] + NADPH + H+ (R04430, EC 1.3.1.10). Catalysed by enoyl-[acyl-carrier protein] reductase I: FTUN_3602.
(5) Butyryl-[acp] + Malonyl-[acyl-carrier protein] => 3-Oxohexanoyl-[acp]. Butyryl-[acp] + Malonyl-[acyl-carrier protein] <=> 3-Oxohexanoyl-[acp] + CO2 + Acyl-carrier protein (R04952, EC 2.3.1.179). Catalysed by 3-oxoacyl-[acyl-carrier-protein] synthase II: FTUN_2994, FTUN_3663, FTUN_3664, FTUN_6399, FTUN_8575.
(6) 3-Oxohexanoyl-[acp] => (3R)-3-Hydroxyhexanoyl-[acyl-carrier protein]. (3R)-3-Hydroxyhexanoyl-[acyl-carrier protein] + NADP+ <=> 3-Oxohexanoyl-[acp] + NADPH + H+ (R04953, EC 1.1.1.100). Catalysed by 3-oxoacyl-[acyl-carrier protein] reductase: FTUN_2707, FTUN_3659, FTUN_4204, FTUN_4473, FTUN_4861, FTUN_6329, FTUN_6905.
(7) (3R)-3-Hydroxyhexanoyl-[acyl-carrier protein] => trans-Hex-2-enoyl-[acp]. (3R)-3-Hydroxyhexanoyl-[acyl-carrier protein] <=> trans-Hex-2-enoyl-[acp] + H2O (R04954, EC 4.2.1.59). Catalysed by 3-hydroxyacyl-[acyl-carrier-protein] dehydratase: FTUN_3658, FTUN_3661, FTUN_5903.
(8) trans-Hex-2-enoyl-[acp] => Hexanoyl-[acp]. Hexanoyl-[acp] + NAD+ <=> trans-Hex-2-enoyl-[acp] + NADH + H+ (R04955, EC 1.3.1.9). Catalysed by enoyl-[acyl-carrier protein] reductase I: FTUN_3602. Alternatively: Hexanoyl-[acp] + NADP+ <=> trans-Hex-2-enoyl-[acp] + NADPH + H+ (R04956, EC 1.3.1.10). Catalysed by enoyl-[acyl-carrier protein] reductase I: FTUN_3602.
(9) Hexanoyl-[acp] + Malonyl-[acyl-carrier protein] => 3-Oxooctanoyl-[acp]. Hexanoyl-[acp] + Malonyl-[acyl-carrier protein] <=> 3-Oxooctanoyl-[acp] + CO2 + Acyl-carrier protein (R04957, EC 2.3.1.179). Catalysed by 3-oxoacyl-[acyl-carrier-protein] synthase II: FTUN_2994, FTUN_3663, FTUN_3664, FTUN_6399, FTUN_8575.
(10) 3-Oxooctanoyl-[acp] => (3R)-3-Hydroxyoctanoyl-[acyl-carrier protein]. (3R)-3-Hydroxyoctanoyl-[acyl-carrier protein] + NADP+ <=> 3-Oxooctanoyl-[acp] + NADPH + H+ (R04536, EC 1.1.1.100). Catalysed by 3-oxoacyl-[acyl-carrier protein] reductase: FTUN_2707, FTUN_3659, FTUN_4204, FTUN_4473, FTUN_4861, FTUN_6329, FTUN_6905.
(11) (3R)-3-Hydroxyoctanoyl-[acyl-carrier protein] => trans-Oct-2-enoyl-[acp]. (3R)-3-Hydroxyoctanoyl-[acyl-carrier protein] <=> trans-Oct-2-enoyl-[acp] + H2O (R04537, EC 4.2.1.59). Catalysed by 3-hydroxyacyl-[acyl-carrier-protein] dehydratase: FTUN_3658, FTUN_3661, FTUN_5903.
(12) trans-Oct-2-enoyl-[acp] => Octanoyl-[acp]. Octanoyl-[acp] + NAD+ <=> trans-Oct-2-enoyl-[acp] + NADH + H+ (R04958, EC 1.3.1.9). Catalysed by enoyl-[acyl-carrier protein] reductase I: FTUN_3602. Alternatively: Octanoyl-[acp] + NADP+ <=> trans-Oct-2-enoyl-[acp] + NADPH + H+ (R04959, EC 1.3.1.10). Catalysed by enoyl-[acyl-carrier protein] reductase I: FTUN_3602.
(13) Octanoyl-[acp] + Malonyl-[acyl-carrier protein] => 3-Oxodecanoyl-[acp]. Octanoyl-[acp] + Malonyl-[acyl-carrier protein] <=> 3-Oxodecanoyl-[acp] + CO2 + Acyl-carrier protein (R04960, EC 2.3.1.179). Catalysed by 3-oxoacyl-[acyl-carrier-protein] synthase II: FTUN_2994, FTUN_3663, FTUN_3664, FTUN_6399, FTUN_8575.
(14) 3-Oxodecanoyl-[acp] => (3R)-3-Hydroxydecanoyl-[acyl-carrier protein]. (3R)-3-Hydroxydecanoyl-[acyl-carrier protein] + NADP+ <=> 3-Oxodecanoyl-[acp] + NADPH (R04534, EC 1.1.1.100). Catalysed by 3-oxoacyl-[acyl-carrier protein] reductase: FTUN_2707, FTUN_3659, FTUN_4204, FTUN_4473, FTUN_4861, FTUN_6329, FTUN_6905.
(15) (3R)-3-Hydroxydecanoyl-[acyl-carrier protein] => trans-Dec-2-enoyl-[acp]. (3R)-3-Hydroxydecanoyl-[acyl-carrier protein] <=> trans-Dec-2-enoyl-[acp] + H2O (R04535, EC 4.2.1.59). Catalysed by 3-hydroxyacyl-[acyl-carrier-protein] dehydratase: FTUN_3658, FTUN_3661, FTUN_5903.
(16) trans-Dec-2-enoyl-[acp] => Decanoyl-[acp]. Decanoyl-[acp] + NAD+ <=> trans-Dec-2-enoyl-[acp] + NADH + H+ (R04961, EC 1.3.1.9). Catalysed by enoyl-[acyl-carrier protein] reductase I: FTUN_3602. Alternatively: Decanoyl-[acp] + NADP+ <=> trans-Dec-2-enoyl-[acp] + NADPH + H+ (R04962, EC 1.3.1.10). Catalysed by enoyl-[acyl-carrier protein] reductase I: FTUN_3602.
(17) Decanoyl-[acp] + Malonyl-[acyl-carrier protein] => 3-Oxododecanoyl-[acp]. Decanoyl-[acp] + Malonyl-[acyl-carrier protein] <=> 3-Oxododecanoyl-[acp] + CO2 + Acyl-carrier protein (R04963, EC 2.3.1.179). Catalysed by 3-oxoacyl-[acyl-carrier-protein] synthase II: FTUN_2994, FTUN_3663, FTUN_3664, FTUN_6399, FTUN_8575.
(18) 3-Oxododecanoyl-[acp] => (3R)-3-Hydroxydodecanoyl-[acyl-carrier protein]. (3R)-3-Hydroxydodecanoyl-[acyl-carrier protein] + NADP+ <=> 3-Oxododecanoyl-[acp] + NADPH + H+ (R04964, EC 1.1.1.100). Catalysed by 3-oxoacyl-[acyl-carrier protein] reductase: FTUN_2707, FTUN_3659, FTUN_4204, FTUN_4473, FTUN_4861, FTUN_6329, FTUN_6905.
(19) (3R)-3-Hydroxydodecanoyl-[acyl-carrier protein] => trans-Dodec-2-enoyl-[acp]. (3R)-3-Hydroxydodecanoyl-[acyl-carrier protein] <=> trans-Dodec-2-enoyl-[acp] + H2O (R04965, EC 4.2.1.59). Catalysed by 3-hydroxyacyl-[acyl-carrier-protein] dehydratase: FTUN_3658, FTUN_3661, FTUN_5903.
(20) trans-Dodec-2-enoyl-[acp] => Dodecanoyl-[acyl-carrier protein]. Dodecanoyl-[acyl-carrier protein] + NAD+ <=> trans-Dodec-2-enoyl-[acp] + NADH + H+ (R04724, EC 1.3.1.9). Catalysed by enoyl-[acyl-carrier protein] reductase I: FTUN_3602. Alternatively: Dodecanoyl-[acyl-carrier protein] + NADP+ <=> trans-Dodec-2-enoyl-[acp] + NADPH + H+ (R04725, EC 1.3.1.10). Catalysed by enoyl-[acyl-carrier protein] reductase I: FTUN_3602.
(21) Dodecanoyl-[acyl-carrier protein] + Malonyl-[acyl-carrier protein] => 3-Oxotetradecanoyl-[acp]. Dodecanoyl-[acyl-carrier protein] + Malonyl-[acyl-carrier protein] <=> 3-Oxotetradecanoyl-[acp] + CO2 + Acyl-carrier protein (R04726, EC 2.3.1.179). Catalysed by 3-oxoacyl-[acyl-carrier-protein] synthase II: FTUN_2994, FTUN_3663, FTUN_3664, FTUN_6399, FTUN_8575.
(22) 3-Oxotetradecanoyl-[acp] => (3R)-3-Hydroxytetradecanoyl-[acyl-carrier protein]. (3R)-3-Hydroxytetradecanoyl-[acyl-carrier protein] + NADP+ <=> 3-Oxotetradecanoyl-[acp] + NADPH + H+ (R04566, EC 1.1.1.100). Catalysed by 3-oxoacyl-[acyl-carrier protein] reductase: FTUN_2707, FTUN_3659, FTUN_4204, FTUN_4473, FTUN_4861, FTUN_6329, FTUN_6905.
(23) (3R)-3-Hydroxytetradecanoyl-[acyl-carrier protein] => trans-Tetradec-2-enoyl-[acp]. (3R)-3-Hydroxytetradecanoyl-[acyl-carrier protein] <=> trans-Tetradec-2-enoyl-[acp] + H2O (R04568, EC 4.2.1.59). Catalysed by 3-hydroxyacyl-[acyl-carrier-protein] dehydratase: FTUN_3658, FTUN_3661, FTUN_5903.
(24) trans-Tetradec-2-enoyl-[acp] => Tetradecanoyl-[acp]. Tetradecanoyl-[acp] + NAD+ <=> trans-Tetradec-2-enoyl-[acp] + NADH + H+ (R04966, EC 1.3.1.9). Catalysed by enoyl-[acyl-carrier protein] reductase I: FTUN_3602. Alternatively: Tetradecanoyl-[acp] + NADP+ <=> trans-Tetradec-2-enoyl-[acp] + NADPH + H+ (R04967, EC 1.3.1.10). Catalysed by enoyl-[acyl-carrier protein] reductase I: FTUN_3602.
(25) Tetradecanoyl-[acp] + Malonyl-[acyl-carrier protein] => 3-Oxohexadecanoyl-[acp]. Tetradecanoyl-[acp] + Malonyl-[acyl-carrier protein] <=> 3-Oxohexadecanoyl-[acp] + CO2 + Acyl-carrier protein (R04968, EC 2.3.1.179). Catalysed by 3-oxoacyl-[acyl-carrier-protein] synthase II: FTUN_2994, FTUN_3663, FTUN_3664, FTUN_6399, FTUN_8575.
(26) 3-Oxohexadecanoyl-[acp] => (3R)-3-Hydroxypalmitoyl-[acyl-carrier protein]. (3R)-3-Hydroxypalmitoyl-[acyl-carrier protein] + NADP+ <=> 3-Oxohexadecanoyl-[acp] + NADPH + H+ (R04543, EC 1.1.1.100). Catalysed by 3-oxoacyl-[acyl-carrier protein] reductase: FTUN_2707, FTUN_3659, FTUN_4204, FTUN_4473, FTUN_4861, FTUN_6329, FTUN_6905.
(27) (3R)-3-Hydroxypalmitoyl-[acyl-carrier protein] => trans-Hexadec-2-enoyl-[acp]. (3R)-3-Hydroxypalmitoyl-[acyl-carrier protein] <=> trans-Hexadec-2-enoyl-[acp] + H2O (R04544, EC 4.2.1.59). Catalysed by 3-hydroxyacyl-[acyl-carrier-protein] dehydratase: FTUN_3658, FTUN_3661, FTUN_5903.
(28) trans-Hexadec-2-enoyl-[acp] => Hexadecanoyl-[acp]. Hexadecanoyl-[acp] + NAD+ <=> trans-Hexadec-2-enoyl-[acp] + NADH + H+ (R04969, EC 1.3.1.9). Catalysed by enoyl-[acyl-carrier protein] reductase I: FTUN_3602. Alternatively: Hexadecanoyl-[acp] + NADP+ <=> trans-Hexadec-2-enoyl-[acp] + NADPH + H+ (R04970, EC 1.3.1.10). Catalysed by enoyl-[acyl-carrier protein] reductase I: FTUN_3602.

Reaction sequence 2 (genes listed for only part of it):
(1) Acetyl-CoA => Malonyl-CoA. ATP + Acetyl-CoA + HCO3- <=> ADP + Orthophosphate + Malonyl-CoA (R00742, EC 6.4.1.2). Catalysed by acetyl-CoA carboxylase, biotin carboxylase subunit: FTUN_3531; acetyl-CoA carboxylase carboxyl transferase subunit alpha: FTUN_8001; acetyl-CoA carboxylase carboxyl transferase subunit beta: FTUN_2368; acetyl-CoA carboxylase biotin carboxyl carrier protein: FTUN_3528.
(2) Malonyl-CoA => Malonyl-[acyl-carrier protein]. Malonyl-CoA + Acyl-carrier protein <=> CoA + Malonyl-[acyl-carrier protein] (R01626, EC 2.3.1.39). Catalysed by [acyl-carrier-protein] S-malonyltransferase: FTUN_6397.
(3) From the substrate of step 1: Acetyl-CoA => Acetyl-[acyl-carrier protein]. Reaction R01624. No gene is listed for this step.
(4) Acetyl-[acyl-carrier protein] + Malonyl-[acyl-carrier protein] => Acetoacetyl-[acp]. Reaction R04355 (FTUN_2994, FTUN_3663, FTUN_3664, FTUN_6399, FTUN_8575), as in step 1 of reaction sequence 1.
- Alternative to steps 3-4: Acetyl-CoA + Malonyl-[acyl-carrier protein] => Acetoacetyl-[acp]. Acetyl-CoA + Malonyl-[acyl-carrier protein] <=> Acetoacetyl-[acp] + CoA + CO2 (R10707, EC 2.3.1.180). Catalysed by 3-oxoacyl-[acyl-carrier-protein] synthase III: FTUN_2420, FTUN_8353.

Further reactions:
- 3-Oxohexanoyl-CoA <=> Butanoyl-CoA + Acetyl-CoA. Acetyl-CoA + Butanoyl-CoA <=> CoA + 3-Oxohexanoyl-CoA (R01177, EC 2.3.1.9). Catalysed by acetyl-CoA C-acetyltransferase: FTUN_4288.
- Acetoacetyl-CoA <=> Acetyl-CoA. 2 Acetyl-CoA <=> CoA + Acetoacetyl-CoA (R00238, EC 2.3.1.9). Catalysed by acetyl-CoA C-acetyltransferase: FTUN_4288.
- Hexadecanoyl-[acp] => 3-Oxostearoyl-[acp]. Hexadecanoyl-[acp] + Malonyl-[acyl-carrier protein] <=> 3-Oxostearoyl-[acp] + Acyl-carrier protein + CO2 (R07762, EC 2.3.1.179). Catalysed by 3-oxoacyl-[acyl-carrier-protein] synthase II: FTUN_2994, FTUN_3663, FTUN_3664, FTUN_6399, FTUN_8575.
- 3-Oxostearoyl-[acp] => (3R)-3-Hydroxyoctadecanoyl-[acyl-carrier protein]. 3-Oxostearoyl-[acp] + NADPH + H+ <=> (3R)-3-Hydroxyoctadecanoyl-[acyl-carrier protein] + NADP+ (R07763, EC 1.1.1.100). Catalysed by 3-oxoacyl-[acyl-carrier protein] reductase: FTUN_2707, FTUN_3659, FTUN_4204, FTUN_4473, FTUN_4861, FTUN_6329, FTUN_6905.
- (3R)-3-Hydroxyoctadecanoyl-[acyl-carrier protein] => (2E)-Octadecenoyl-[acp]. (3R)-3-Hydroxyoctadecanoyl-[acyl-carrier protein] <=> (2E)-Octadecenoyl-[acp] + H2O (R07764, EC 2.3.1.-, 4.2.1.-). Catalysed by 3-hydroxyacyl-[acyl-carrier-protein] dehydratase: FTUN_3658, FTUN_3661, FTUN_5903.
- (2E)-Octadecenoyl-[acp] => Octadecanoyl-[acyl-carrier protein]. (2E)-Octadecenoyl-[acp] + NADH + H+ <=> Octadecanoyl-[acyl-carrier protein] + NAD+ (R07765, EC 1.3.1.9). Catalysed by enoyl-[acyl-carrier protein] reductase I: FTUN_3602.
- Links Stearoyl-CoA and Oleoyl-CoA. Stearoyl-CoA + 2 Ferrocytochrome b5 + Oxygen + 2 H+ <=> Oleoyl-CoA + 2 Ferricytochrome b5 + 2 H2O (R02222, EC 1.14.19.1). Catalysed by stearoyl-CoA desaturase (Delta-9 desaturase): FTUN_0331, FTUN_0563, FTUN_5147, FTUN_7379.

This pathway is Fatty acid metabolism - Frigoriglobus tundricola.
KEGG pathway ftj01212
Class: Pathway map

Modules complete in this genome:
- Fatty acid biosynthesis, initiation (M00082)
- Fatty acid biosynthesis, elongation (M00083)
